R_reduced_model_CF_WT_P4_Bio143 (LewisLabUCSD/iCHO3K): INTRACELLULAR SOURCE/SINK
Organism: an organism or community that the file does not name
8 reactions.

Boundary reactions, lysosome, leaves the system: 2',3'-Cyclic AMP.
Boundary reactions, mitochondrion, leaves the system: reduced.
Boundary reactions, cytosol, leaves the system: reduced.
Boundary reactions, endoplasmic reticulum, both ways: glycophosphatidylinositol (gpi)-anchored protein precursor; protein-linked asparagine residue (n-glycosylation site).
Boundary reactions, Golgi apparatus, both ways: protein-linked serine or threonine residue (o-glycosylation site).
Boundary reactions, cytosol, both ways: tyr-194 of apo-glycogenin protein (primer for glycogen synthesis).
Boundary reactions, nucleus, leaves the system: dna cytosine.